Carbon metabolism - Planctomicrobium mucosum
KEGG pathway pmus01200
Organism: Planctomicrobium mucosum (Prokaryotes > Bacteria > Planctomycetota > Planctomicrobium)
Genes are placed on KEGG's reference pathway by orthology. The organism may not use every step.
Only part of this genome's gene assignments is listed here.
Class: Pathway map

[Reactions]
  Acetyl phosphate <=> Acetyl-CoA. Acetyl-CoA + Orthophosphate <=> CoA + Acetyl phosphate (R00230, EC 2.3.1.8). Catalysed by putative phosphotransacetylase: pduL (SH668x_003315).
  L-Serine => Ammonia + Pyruvate. L-Serine <=> Pyruvate + Ammonia (R00220, EC 4.3.1.19). Catalysed by threonine dehydratase: ilvA (SH668x_002446).
